EMBL GEMs Bacillus infantis NRRL B 14911: Glycolysis / Gluconeogenesis
Organism: Bacillus infantis NRRL B 14911
19 reactions and 28 genes.
The model file names no subsystems; reactions are grouped by the subsystem or pathway that their identifiers have in BiGG, VMH, KEGG or MetaCyc, so a group may be only a fragment of its pathway.

reaction | equation | compartment | EC | gene rule | PMID
ALCD2y: Alcohol dehydrogenase (ethanol, NADP) | Ethanol + NADP+ <-> Acetaldehyde + H+ + NADPH | cytosol | 1.1.1.1, 1.1.1.184, 1.1.1.2 | WP_009794449.1 | -
ENO: Enolase | D-Glycerate 2-phosphate <-> H2O + Phosphoenolpyruvate | cytosol | 4.2.1.11 | eno [WP_009793079_1] | -
PYK: Pyruvate kinase | ADP + H+ + Phosphoenolpyruvate -> ATP + Pyruvate | cytosol | 2.7.1.40 | pyk [WP_009791352_1] | -
LDH_L: L-lactate dehydrogenase | L-Lactate + NAD+ <-> H+ + NADH + Pyruvate | cytosol | 1.1.1.27 | WP_009792403.1 | -
PDH: Pyruvate dehydrogenase | CoA + NAD+ + Pyruvate -> Acetyl-CoA + CO2 + NADH | cytosol | 2.3.1.12 | (WP_009790880.1 and ACZZZ1_RS08770 [WP_009791091_1] and lpdA [WP_009791093_1]) or (pdhA [WP_009791090_1] and ACZZZ1_RS08770 [WP_009791091_1] and WP_009791092.1 and lpdA [WP_009791093_1]) | -
GCCc: Glycine-cleavage complex | NAD+ + Dihydrolipolprotein -> H+ + NADH + Lipoylprotein | cytosol | 1.8.1.4 | lpdA [WP_009791093_1] | -
PGM: Phosphoglycerate mutase | D-Glycerate 2-phosphate <-> 3-Phospho-D-glycerate | cytosol | 5.4.2.12 | WP_009792298.1 or WP_009793427.1 or ACZZZ1_RS24795 [WP_022544589_1] | -
FBA: Fructose-bisphosphate aldolase | D-Fructose 1,6-bisphosphate <-> Dihydroxyacetone phosphate + Glyceraldehyde 3-phosphate | cytosol | 4.1.2.13 | ACZZZ1_RS23630 [WP_009792596_1] | -
TPI: Triose-phosphate isomerase | Dihydroxyacetone phosphate <-> Glyceraldehyde 3-phosphate | cytosol | 5.3.1.1 | WP_009793077.1 | -
GAPD: Glyceraldehyde-3-phosphate dehydrogenase | Glyceraldehyde 3-phosphate + NAD+ + Phosphate <-> 3-Phospho-D-glyceroyl phosphate + H+ + NADH | cytosol | 1.2.1.59 | WP_009793075.1 | -
GAPDi_nadp: Glyceraldehyde-3-phosphate dehydrogenase (NAD(P)+) (phosphorylating) | 3-Phospho-D-glyceroyl phosphate + H+ + NADPH -> Glyceraldehyde 3-phosphate + NADP+ + Phosphate | cytosol | 1.2.1.59 | ACZZZ1_RS19285 [WP_009791373_1] | -
FBP: Fructose-bisphosphatase | D-Fructose 1,6-bisphosphate + H2O -> D-Fructose 6-phosphate + Phosphate | cytosol | 3.1.3.11 | glpX [WP_009792599_1] | -
PFK: Phosphofructokinase | ATP + D-Fructose 6-phosphate -> ADP + D-Fructose 1,6-bisphosphate + H+ | cytosol | 2.7.1.11 | pfkA [WP_009791350_1] | -
PGI: Glucose-6-phosphate isomerase | D-Glucose 6-phosphate <-> D-Fructose 6-phosphate | cytosol | 5.3.1.9 | ACZZZ1_RS20355 [WP_009795399_1] | -
G6PP: Glucose-6-phosphate phosphatase | D-Glucose 6-phosphate + H2O -> D-Glucose + Phosphate | cytosol | 3.1.3.9 | ACZZZ1_RS13615 [WP_009793520_1] | -
HEX1: Hexokinase (D-glucose:ATP) | ATP + D-Glucose -> ADP + D-Glucose 6-phosphate + H+ | cytosol | 2.7.1.2 | WP_009791899.1 or WP_009794898.1 | -
GLCP: Glycogen phosphorylase | Glycogen + Phosphate -> D-Glucose 1-phosphate | cytosol | - | ACZZZ1_RS20150 [WP_009795320_1] | -
GLGC: Glucose-1-phosphate adenylyltransferase | ATP + D-Glucose 1-phosphate + H+ -> ADPglucose + Diphosphate | cytosol | 2.7.7.27 | WP_009793698.1 or ACZZZ1_RS20160 [WP_022544315_1] or ACZZZ1_RS20165 [WP_022544316_1] | -
GLCS1: Glycogen synthase (ADPGlc) | ADPglucose -> ADP + Glycogen + H+ | cytosol | 2.4.1.21 | WP_009791269.1 or glgA [WP_009795321_1] | -